Cardiolipin Biosynthesis CL(16:1(9Z)/20:3(11Z,14Z,17Z)/16:1(9Z)/18:2(9Z,12Z)) (SMP0210809)

Organism: Homo sapiens
Category: Metabolite Pathway / Metabolic

Summary:
Cardiolipin (CL) is an important component of the inner mitochondrial membrane where it constitutes about 20% of the total lipid composition. It is essential for the optimal function of numerous enzymes that are involved in mitochondrial energy metabolism (Wikipedia). Cardiolipin biosynthesis occurs mainly in the mitochondria, but there also exists an alternative synthesis route for CDP-diacylglycerol that takes place in the endoplasmic reticulum. This second route may supplement this pathway. All membrane-localized enzymes are coloured dark green in the image. First, dihydroxyacetone phosphate (or glycerone phosphate) from glycolysis is used by the cytosolic enzyme glycerol-3-phosphate dehydrogenase [NAD(+)] to synthesize sn-glycerol 3-phosphate. Second, the mitochondrial outer membrane enzyme glycerol-3-phosphate acyltransferase esterifies an acyl-group to the sn-1 position of sn-glycerol 3-phosphate to form 1-acyl-sn-glycerol 3-phosphate (lysophosphatidic acid or LPA). Third, the enzyme 1-acyl-sn-glycerol-3-phosphate acyltransferase converts LPA into phosphatidic acid (PA or 1,2-diacyl-sn-glycerol 3-phosphate) by esterifying an acyl-group to the sn-2 position of the glycerol backbone. PA is then transferred to the inner mitochondrial membrane to continue cardiolipin synthesis. Fourth, magnesium-dependent phosphatidate cytidylyltransferase catalyzes the conversion of PA into CDP-diacylglycerol. Fifth, CDP-diacylglycerol--glycerol-3-phosphate 3-phosphatidyltransferase synthesizes phosphatidylglycerophosphate (PGP). Sixth, phosphatidylglycerophosphatase and protein-tyrosine phosphatase dephosphorylates PGP to form phosphatidylglycerol (PG). Last, cardiolipin synthase catalyzes the synthesis of cardiolipin by transferring a phosphatidyl group from a second CDP-diacylglycerol to PG. It requires a divalent metal cation cofactor.

Proteins:
Glycerol-3-phosphate dehydrogenase [NAD(+)], cytoplasmic (GPD1, P21695); 1-Acyl-sn-glycerol-3-phosphate acyltransferase epsilon (AGPAT5, Q9NUQ2); Phosphatidate cytidylyltransferase 2 (CDS2, O95674); CDP-diacylglycerol--glycerol-3-phosphate 3-phosphatidyltransferase, mitochondrial (PGS1, Q32NB8); Phosphatidylglycerophosphatase and protein-tyrosine phosphatase 1 (PTPMT1, Q8WUK0); Cardiolipin synthase (CRLS1, Q9UJA2); Glycerol-3-phosphate acyltransferase

Genes in the diagram:
GPAM

Metabolites:
CDP-DG(16:1(9Z)/18:2(9Z,12Z)); Coenzyme A; Cytidine monophosphate; Cytidine triphosphate; Dihydroxyacetone phosphate; Eicosatrienoyl-CoA; Glycerol 3-phosphate; Hydrogen Ion; LysoPA(16:1(9Z)/0:0); NAD; NADH; PG(16:0/16:0); Phosphate; Pyrophosphate; Water

Reactions among these elements:
1. Dihydroxyacetone phosphate + NADH => Glycerol 3-phosphate + NAD; catalyst: Glycerol-3-phosphate dehydrogenase [NAD(+)], cytoplasmic (GPD1)

References:
PMID 16678169, PMID 21173190, PMID 22409430, PMID 18238778, PMID 16460752, PMID 24549054, PMID 7772607, PMID 14702039, PMID 17974005